One subsystem of AGORA2 Actinobacillus pleuropneumoniae serovar 1 str 4074, a genome-scale metabolic model of Actinobacillus pleuropneumoniae serovar 1 str 4074, version 2.01: 4 reactions and 1 gene.

1. 1,7-dimethylxanthine:oxygen oxidoreductase
   H2O + O2 + Paraxanthine -> 1,7-Dimethyluric acid + Hydrogen peroxide  (cytosol)
   Genes: WP_043991914.1

2. 1-methylxanthine:oxygen oxidoreductase
   1-Methylxanthine + H2O + O2 -> 1-Methyluric acid + Hydrogen peroxide  (cytosol)
   Genes: WP_043991914.1

3. 3,7-dimethylxanthine:oxygen oxidoreductase
   3,7-Dimethylxanthine + H2O + O2 -> 3,7-Dimethyluric acid + Hydrogen peroxide  (cytosol)
   Genes: WP_043991914.1

4. 7-methylxanthine:oxygen oxidoreductase
   7-Methylxanthine + H2O + O2 -> 7-Methyluric acid + Hydrogen peroxide  (cytosol)
   Genes: WP_043991914.1

Subsystem: Caffeine metabolism